Phosphatidylcholine Biosynthesis PC(20:1(11Z)/18:3(9Z,12Z,15Z)) (PW168178)

Organism: Rattus norvegicus
Category: Metabolic
Propagated by homology from PW015473

Description
Phosphatidylcholines (PC) are a class of phospholipids that incorporate a phosphocholine headgroup into a diacylglycerol backbone. They are the most abundant phospholipid in eukaryotic cell membranes and has both structural and signalling roles. In eukaryotes, there exist two phosphatidylcholine biosynthesis pathways: the Kennedy pathway and the methylation pathway. The Kennedy pathway begins with the direct phosphorylation of free choline into phosphocholine followed by conversion into CDP-choline and subsequently phosphatidylcholine. It is the major synthesis route in animals. The methylation pathway involves the 3 successive methylations of phosphatidylethanolamine to form phosphatidylcholine. The first reaction of the Kennedy pathway involves the cytosol-localized enzyme choline/ethanolamine kinase catalyzing the conversion of choline into phosphocholine. Second, choline-phosphate cytidylyltransferase, localized to the endoplasmic reticulum membrane, catalyzes the conversion of phosphocholine to CDP-choline. Last, choline/ethanolaminephosphotransferase catalyzes phosphatidylcholine biosynthesis from CDP-choline. It requires either magnesium or manganese ions as cofactors. A parallel Kennedy pathway forms phosphatidylethanolamine from ethanolamine - the only difference being a different enzyme, ethanolamine-phosphate cytidylyltransferase, catalyzing the second step. Phosphatidylethanolamine is also synthesized from phosphatidylserine in the mitochondrial membrane by phosphatidylserine decarboxylase. Phosphatidylethanolamine funnels into the methylation pathway in which phosphatidylethanolamine N-methyltransferase (PEMT) then catalyzes three sequential N-methylation steps to convert phosphatidylethanolamine to phosphatidylcholine. PEMT uses S-adenosyl-L-methionine as a methyl donor.

Reactions among these elements
1. Ethanolamine + Adenosine triphosphate => O-Phosphoethanolamine + Adenosine diphosphate + Hydrogen Ion; enzyme: Choline/ethanolamine kinase (Chka)
2. Cytidine triphosphate + O-Phosphoethanolamine => Pyrophosphate + CDP-ethanolamine; enzyme: Ethanolamine-phosphate cytidylyltransferase (Pcyt2)
3. CDP-ethanolamine + DG(20:1(11Z)/18:3(9Z,12Z,15Z)/0:0) => Cytidine monophosphate + PE(20:1(11Z)/18:3(9Z,12Z,15Z)); enzyme: Choline/ethanolaminephosphotransferase
4. S-Adenosylmethionine + PE(20:1(11Z)/18:3(9Z,12Z,15Z)) => S-Adenosylhomocysteine + PE-NMe(20:1(11Z)/18:3(9Z,12Z,15Z)); enzyme: Phosphatidylethanolamine N-methyltransferase
5. PE-NMe(20:1(11Z)/18:3(9Z,12Z,15Z)) + S-Adenosylmethionine => PE-NMe2(20:1(11Z)/18:3(9Z,12Z,15Z)) + S-Adenosylhomocysteine; enzyme: Phosphatidylethanolamine N-methyltransferase
6. S-Adenosylmethionine + PE-NMe2(20:1(11Z)/18:3(9Z,12Z,15Z)) => S-Adenosylhomocysteine + PC(20:1(11Z)/18:3(9Z,12Z,15Z)); enzyme: Phosphatidylethanolamine N-methyltransferase
7. Choline + Adenosine triphosphate => Phosphorylcholine + Adenosine diphosphate; enzyme: Choline/ethanolamine kinase (Chka)
8. Phosphorylcholine + Cytidine triphosphate + Hydrogen Ion => CDP-Choline + Pyrophosphate; enzyme: Choline-phosphate cytidylyltransferase (Pcyt1a)
9. CDP-Choline + DG(20:1(11Z)/18:3(9Z,12Z,15Z)/0:0) => Cytidine monophosphate + Hydrogen Ion + PC(20:1(11Z)/18:3(9Z,12Z,15Z)); enzyme: Choline/ethanolaminephosphotransferase
10. Phosphorylcholine => CDP-Choline; enzyme: Choline-phosphate cytidylyltransferase A (Pcyt2)
11. PS(20:1(11Z)/18:3(9Z,12Z,15Z)) => PE(20:1(11Z)/18:3(9Z,12Z,15Z)) + Carbon dioxide; enzyme: Phosphatidylserine decarboxylase

Proteins
Ethanolamine-phosphate cytidylyltransferase (Pcyt2, Q6AZ30); Ethanolamine-phosphate cytidylyltransferase (Pcyt2, O88637); Phosphatidylethanolamine N-methyltransferase (Pemt, Q08388); Phosphatidylethanolamine N-methyltransferase (Pemt, Q5BK89); Choline-phosphate cytidylyltransferase; Choline/ethanolamine kinase; Choline/EthanolaminePhosphoTransferase

Genes in the diagram
Pcyt1b, Etnk2, Selenoi, Pisd

Metabolites
Adenosine diphosphate; Adenosine triphosphate; Carbon dioxide; CDP-Choline; CDP-ethanolamine; Choline; Cytidine monophosphate; Cytidine triphosphate; DG(20:1(11Z)/18:3(9Z,12Z,15Z)/0:0); Ethanolamine; Hydrogen Ion; O-Phosphoethanolamine; PC(20:1(11Z)/18:3(9Z,12Z,15Z)); PE(20:1(11Z)/18:3(9Z,12Z,15Z)); PE-NMe(20:1(11Z)/18:3(9Z,12Z,15Z)); PE-NMe2(20:1(11Z)/18:3(9Z,12Z,15Z)); Phosphorylcholine; PS(20:1(11Z)/18:3(9Z,12Z,15Z)); Pyrophosphate; S-Adenosylhomocysteine; S-Adenosylmethionine